A KEGG organism pathway
Organism: Vibrio sp. STUT-A11 (Prokaryotes > Bacteria > other Gammaproteobacteria > Vibrio)
Projected from a reference pathway through KEGG orthologs, so not all of it need apply to this organism.
Only part of this genome's gene assignments is listed here. (part 1 of 6)

## Reaction sequence 1 (genes listed for only part of it)
1) Acetyl-[acyl-carrier protein] + Malonyl-[acyl-carrier protein] <=> Acetoacetyl-[acp]. Reaction R04355.
2) Acetoacetyl-[acp] <=> (3R)-3-Hydroxybutanoyl-[acyl-carrier protein]. (3R)-3-Hydroxybutanoyl-[acyl-carrier protein] + NADP+ <=> Acetoacetyl-[acp] + NADPH + H+ (R04533, EC 1.1.1.100). Catalysed by 3-oxoacyl-[acyl-carrier protein] reductase: fabG_1 (VspSTUT11_09620), fabG_2 (VspSTUT11_40060), fabG_3 (VspSTUT11_44630), VspSTUT11_45660.
3) (3R)-3-Hydroxybutanoyl-[acyl-carrier protein] <=> But-2-enoyl-[acyl-carrier protein]. (3R)-3-Hydroxybutanoyl-[acyl-carrier protein] <=> But-2-enoyl-[acyl-carrier protein] + H2O (R04428, EC 4.2.1.59). Catalysed by 3-hydroxyacyl-[acyl-carrier protein] dehydratase / trans-2-decenoyl-[acyl-carrier protein] isomerase: fabA (VspSTUT11_15900); 3-hydroxyacyl-[acyl-carrier-protein] dehydratase: fabZ (VspSTUT11_06600).
4) But-2-enoyl-[acyl-carrier protein] <=> Butyryl-[acp]. Butyryl-[acp] + NAD+ <=> But-2-enoyl-[acyl-carrier protein] + NADH + H+ (R04429, EC 1.3.1.9). Catalysed by enoyl-[acyl-carrier protein] reductase / trans-2-enoyl-CoA reductase (NAD+): fabV1 (VspSTUT11_18310), fabV2 (VspSTUT11_43110).
5) Butyryl-[acp] + Malonyl-[acyl-carrier protein] <=> 3-Oxohexanoyl-[acp]. Reaction R04952.
6) 3-Oxohexanoyl-[acp] <=> (3R)-3-Hydroxyhexanoyl-[acyl-carrier protein]. (3R)-3-Hydroxyhexanoyl-[acyl-carrier protein] + NADP+ <=> 3-Oxohexanoyl-[acp] + NADPH + H+ (R04953, EC 1.1.1.100). Catalysed by 3-oxoacyl-[acyl-carrier protein] reductase: fabG_1, fabG_2, fabG_3, VspSTUT11_45660.
7) (3R)-3-Hydroxyhexanoyl-[acyl-carrier protein] <=> trans-Hex-2-enoyl-[acp]. (3R)-3-Hydroxyhexanoyl-[acyl-carrier protein] <=> trans-Hex-2-enoyl-[acp] + H2O (R04954, EC 4.2.1.59). Catalysed by 3-hydroxyacyl-[acyl-carrier protein] dehydratase / trans-2-decenoyl-[acyl-carrier protein] isomerase: fabA; 3-hydroxyacyl-[acyl-carrier-protein] dehydratase: fabZ.
8) trans-Hex-2-enoyl-[acp] <=> Hexanoyl-[acp]. Hexanoyl-[acp] + NAD+ <=> trans-Hex-2-enoyl-[acp] + NADH + H+ (R04955, EC 1.3.1.9). Catalysed by enoyl-[acyl-carrier protein] reductase / trans-2-enoyl-CoA reductase (NAD+): fabV1, fabV2.
9) Hexanoyl-[acp] + Malonyl-[acyl-carrier protein] <=> 3-Oxooctanoyl-[acp]. Reaction R04957.
10) 3-Oxooctanoyl-[acp] <=> (3R)-3-Hydroxyoctanoyl-[acyl-carrier protein]. (3R)-3-Hydroxyoctanoyl-[acyl-carrier protein] + NADP+ <=> 3-Oxooctanoyl-[acp] + NADPH + H+ (R04536, EC 1.1.1.100). Catalysed by 3-oxoacyl-[acyl-carrier protein] reductase: fabG_1, fabG_2, fabG_3, VspSTUT11_45660.
11) (3R)-3-Hydroxyoctanoyl-[acyl-carrier protein] <=> trans-Oct-2-enoyl-[acp]. (3R)-3-Hydroxyoctanoyl-[acyl-carrier protein] <=> trans-Oct-2-enoyl-[acp] + H2O (R04537, EC 4.2.1.59). Catalysed by 3-hydroxyacyl-[acyl-carrier protein] dehydratase / trans-2-decenoyl-[acyl-carrier protein] isomerase: fabA; 3-hydroxyacyl-[acyl-carrier-protein] dehydratase: fabZ.
12) trans-Oct-2-enoyl-[acp] <=> Octanoyl-[acp]. Octanoyl-[acp] + NAD+ <=> trans-Oct-2-enoyl-[acp] + NADH + H+ (R04958, EC 1.3.1.9). Catalysed by enoyl-[acyl-carrier protein] reductase / trans-2-enoyl-CoA reductase (NAD+): fabV1, fabV2.
13) Octanoyl-[acp] + Malonyl-[acyl-carrier protein] <=> 3-Oxodecanoyl-[acp]. Reaction R04960.
14) 3-Oxodecanoyl-[acp] <=> (3R)-3-Hydroxydecanoyl-[acyl-carrier protein]. (3R)-3-Hydroxydecanoyl-[acyl-carrier protein] + NADP+ <=> 3-Oxodecanoyl-[acp] + NADPH (R04534, EC 1.1.1.100). Catalysed by 3-oxoacyl-[acyl-carrier protein] reductase: fabG_1, fabG_2, fabG_3, VspSTUT11_45660.
15) (3R)-3-Hydroxydecanoyl-[acyl-carrier protein] <=> trans-Dec-2-enoyl-[acp]. (3R)-3-Hydroxydecanoyl-[acyl-carrier protein] <=> trans-Dec-2-enoyl-[acp] + H2O (R04535, EC 4.2.1.59). Catalysed by 3-hydroxyacyl-[acyl-carrier protein] dehydratase / trans-2-decenoyl-[acyl-carrier protein] isomerase: fabA; 3-hydroxyacyl-[acyl-carrier-protein] dehydratase: fabZ.
16) trans-Dec-2-enoyl-[acp] <=> Decanoyl-[acp]. Decanoyl-[acp] + NAD+ <=> trans-Dec-2-enoyl-[acp] + NADH + H+ (R04961, EC 1.3.1.9). Catalysed by enoyl-[acyl-carrier protein] reductase / trans-2-enoyl-CoA reductase (NAD+): fabV1, fabV2.
17) Decanoyl-[acp] + Malonyl-[acyl-carrier protein] <=> 3-Oxododecanoyl-[acp]. Reaction R04963.
18) 3-Oxododecanoyl-[acp] <=> (3R)-3-Hydroxydodecanoyl-[acyl-carrier protein]. (3R)-3-Hydroxydodecanoyl-[acyl-carrier protein] + NADP+ <=> 3-Oxododecanoyl-[acp] + NADPH + H+ (R04964, EC 1.1.1.100). Catalysed by 3-oxoacyl-[acyl-carrier protein] reductase: fabG_1, fabG_2, fabG_3, VspSTUT11_45660.
19) (3R)-3-Hydroxydodecanoyl-[acyl-carrier protein] <=> trans-Dodec-2-enoyl-[acp]. (3R)-3-Hydroxydodecanoyl-[acyl-carrier protein] <=> trans-Dodec-2-enoyl-[acp] + H2O (R04965, EC 4.2.1.59). Catalysed by 3-hydroxyacyl-[acyl-carrier protein] dehydratase / trans-2-decenoyl-[acyl-carrier protein] isomerase: fabA; 3-hydroxyacyl-[acyl-carrier-protein] dehydratase: fabZ.
20) trans-Dodec-2-enoyl-[acp] <=> Dodecanoyl-[acyl-carrier protein]. Dodecanoyl-[acyl-carrier protein] + NAD+ <=> trans-Dodec-2-enoyl-[acp] + NADH + H+ (R04724, EC 1.3.1.9). Catalysed by enoyl-[acyl-carrier protein] reductase / trans-2-enoyl-CoA reductase (NAD+): fabV1, fabV2.
21) Dodecanoyl-[acyl-carrier protein] + Malonyl-[acyl-carrier protein] <=> 3-Oxotetradecanoyl-[acp]. Reaction R04726.
22) 3-Oxotetradecanoyl-[acp] <=> (3R)-3-Hydroxytetradecanoyl-[acyl-carrier protein]. (3R)-3-Hydroxytetradecanoyl-[acyl-carrier protein] + NADP+ <=> 3-Oxotetradecanoyl-[acp] + NADPH + H+ (R04566, EC 1.1.1.100). Catalysed by 3-oxoacyl-[acyl-carrier protein] reductase: fabG_1, fabG_2, fabG_3, VspSTUT11_45660.
23) (3R)-3-Hydroxytetradecanoyl-[acyl-carrier protein] <=> trans-Tetradec-2-enoyl-[acp]. (3R)-3-Hydroxytetradecanoyl-[acyl-carrier protein] <=> trans-Tetradec-2-enoyl-[acp] + H2O (R04568, EC 4.2.1.59). Catalysed by 3-hydroxyacyl-[acyl-carrier protein] dehydratase / trans-2-decenoyl-[acyl-carrier protein] isomerase: fabA; 3-hydroxyacyl-[acyl-carrier-protein] dehydratase: fabZ.
24) trans-Tetradec-2-enoyl-[acp] <=> Tetradecanoyl-[acp]. Tetradecanoyl-[acp] + NAD+ <=> trans-Tetradec-2-enoyl-[acp] + NADH + H+ (R04966, EC 1.3.1.9). Catalysed by enoyl-[acyl-carrier protein] reductase / trans-2-enoyl-CoA reductase (NAD+): fabV1, fabV2.
25) Tetradecanoyl-[acp] + Malonyl-[acyl-carrier protein] <=> 3-Oxohexadecanoyl-[acp]. Reaction R04968.
26) 3-Oxohexadecanoyl-[acp] <=> (3R)-3-Hydroxypalmitoyl-[acyl-carrier protein]. (3R)-3-Hydroxypalmitoyl-[acyl-carrier protein] + NADP+ <=> 3-Oxohexadecanoyl-[acp] + NADPH + H+ (R04543, EC 1.1.1.100). Catalysed by 3-oxoacyl-[acyl-carrier protein] reductase: fabG_1, fabG_2, fabG_3, VspSTUT11_45660.
27) (3R)-3-Hydroxypalmitoyl-[acyl-carrier protein] <=> trans-Hexadec-2-enoyl-[acp]. (3R)-3-Hydroxypalmitoyl-[acyl-carrier protein] <=> trans-Hexadec-2-enoyl-[acp] + H2O (R04544, EC 4.2.1.59). Catalysed by 3-hydroxyacyl-[acyl-carrier protein] dehydratase / trans-2-decenoyl-[acyl-carrier protein] isomerase: fabA; 3-hydroxyacyl-[acyl-carrier-protein] dehydratase: fabZ.
28) trans-Hexadec-2-enoyl-[acp] <=> Hexadecanoyl-[acp]. Hexadecanoyl-[acp] + NAD+ <=> trans-Hexadec-2-enoyl-[acp] + NADH + H+ (R04969, EC 1.3.1.9). Catalysed by enoyl-[acyl-carrier protein] reductase / trans-2-enoyl-CoA reductase (NAD+): fabV1, fabV2.

## Reaction sequence 2 (genes listed for only part of it)
1) Palmitoyl-CoA <=> trans-Hexadec-2-enoyl-CoA. Palmitoyl-CoA + FAD <=> trans-Hexadec-2-enoyl-CoA + FADH2 (R01279, EC 1.3.99.-). Catalysed by acyl-CoA dehydrogenase: fadE (VspSTUT11_06780).
2) trans-Hexadec-2-enoyl-CoA <=> (S)-3-Hydroxyhexadecanoyl-CoA. (S)-3-Hydroxyhexadecanoyl-CoA <=> trans-Hexadec-2-enoyl-CoA + H2O (R04738, EC 4.2.1.17). Catalysed by 3-hydroxyacyl-CoA dehydrogenase / enoyl-CoA hydratase / 3-hydroxybutyryl-CoA epimerase: fadJ (VspSTUT11_07570); 3-hydroxyacyl-CoA dehydrogenase / enoyl-CoA hydratase / 3-hydroxybutyryl-CoA epimerase / enoyl-CoA isomerase: fadB (VspSTUT11_00170).
3) (S)-3-Hydroxyhexadecanoyl-CoA <=> 3-Oxopalmitoyl-CoA. (S)-3-Hydroxyhexadecanoyl-CoA + NAD+ <=> 3-Oxopalmitoyl-CoA + NADH + H+ (R04737, EC 1.1.1.35). Catalysed by 3-hydroxyacyl-CoA dehydrogenase / enoyl-CoA hydratase / 3-hydroxybutyryl-CoA epimerase: fadJ; 3-hydroxyacyl-CoA dehydrogenase / enoyl-CoA hydratase / 3-hydroxybutyryl-CoA epimerase / enoyl-CoA isomerase: fadB.
4) 3-Oxopalmitoyl-CoA <=> Tetradecanoyl-CoA + Acetyl-CoA. Reaction R03991.
5) Tetradecanoyl-CoA <=> trans-Tetradec-2-enoyl-CoA. Tetradecanoyl-CoA + FAD <=> trans-Tetradec-2-enoyl-CoA + FADH2 (R03990, EC 1.3.99.-). Catalysed by acyl-CoA dehydrogenase: fadE.
6) trans-Tetradec-2-enoyl-CoA <=> (S)-3-Hydroxytetradecanoyl-CoA. (S)-3-Hydroxytetradecanoyl-CoA <=> trans-Tetradec-2-enoyl-CoA + H2O (R04740, EC 4.2.1.17). Catalysed by 3-hydroxyacyl-CoA dehydrogenase / enoyl-CoA hydratase / 3-hydroxybutyryl-CoA epimerase: fadJ; 3-hydroxyacyl-CoA dehydrogenase / enoyl-CoA hydratase / 3-hydroxybutyryl-CoA epimerase / enoyl-CoA isomerase: fadB.
7) (S)-3-Hydroxytetradecanoyl-CoA <=> 3-Oxotetradecanoyl-CoA. (S)-3-Hydroxytetradecanoyl-CoA + NAD+ <=> 3-Oxotetradecanoyl-CoA + NADH (R04739, EC 1.1.1.35). Catalysed by 3-hydroxyacyl-CoA dehydrogenase / enoyl-CoA hydratase / 3-hydroxybutyryl-CoA epimerase: fadJ; 3-hydroxyacyl-CoA dehydrogenase / enoyl-CoA hydratase / 3-hydroxybutyryl-CoA epimerase / enoyl-CoA isomerase: fadB.
8) 3-Oxotetradecanoyl-CoA <=> Lauroyl-CoA + Acetyl-CoA. Reaction R03858.
9) Lauroyl-CoA <=> 2-trans-Dodecenoyl-CoA. Lauroyl-CoA + FAD <=> 2-trans-Dodecenoyl-CoA + FADH2 (R03857, EC 1.3.99.-). Catalysed by acyl-CoA dehydrogenase: fadE.
10) 2-trans-Dodecenoyl-CoA <=> (S)-3-Hydroxydodecanoyl-CoA. (S)-3-Hydroxydodecanoyl-CoA <=> 2-trans-Dodecenoyl-CoA + H2O (R04170, EC 4.2.1.17). Catalysed by 3-hydroxyacyl-CoA dehydrogenase / enoyl-CoA hydratase / 3-hydroxybutyryl-CoA epimerase: fadJ; 3-hydroxyacyl-CoA dehydrogenase / enoyl-CoA hydratase / 3-hydroxybutyryl-CoA epimerase / enoyl-CoA isomerase: fadB.
11) (S)-3-Hydroxydodecanoyl-CoA <=> 3-Oxododecanoyl-CoA. (S)-3-Hydroxydodecanoyl-CoA + NAD+ <=> 3-Oxododecanoyl-CoA + NADH + H+ (R04741, EC 1.1.1.35). Catalysed by 3-hydroxyacyl-CoA dehydrogenase / enoyl-CoA hydratase / 3-hydroxybutyryl-CoA epimerase: fadJ; 3-hydroxyacyl-CoA dehydrogenase / enoyl-CoA hydratase / 3-hydroxybutyryl-CoA epimerase / enoyl-CoA isomerase: fadB.
12) 3-Oxododecanoyl-CoA <=> Decanoyl-CoA + Acetyl-CoA. Reaction R04742.
13) Decanoyl-CoA <=> trans-Dec-2-enoyl-CoA. Decanoyl-CoA + FAD <=> trans-Dec-2-enoyl-CoA + FADH2 (R04754, EC 1.3.99.-). Catalysed by acyl-CoA dehydrogenase: fadE.
14) trans-Dec-2-enoyl-CoA <=> (S)-Hydroxydecanoyl-CoA. (S)-Hydroxydecanoyl-CoA <=> trans-Dec-2-enoyl-CoA + H2O (R04744, EC 4.2.1.17). Catalysed by 3-hydroxyacyl-CoA dehydrogenase / enoyl-CoA hydratase / 3-hydroxybutyryl-CoA epimerase: fadJ; 3-hydroxyacyl-CoA dehydrogenase / enoyl-CoA hydratase / 3-hydroxybutyryl-CoA epimerase / enoyl-CoA isomerase: fadB.
15) (S)-Hydroxydecanoyl-CoA <=> 3-Oxodecanoyl-CoA. Reaction R04743.
16) 3-Oxodecanoyl-CoA <=> Octanoyl-CoA + Acetyl-CoA. Reaction R03778.
17) Octanoyl-CoA <=> trans-Oct-2-enoyl-CoA. Octanoyl-CoA + FAD <=> trans-Oct-2-enoyl-CoA + FADH2 (R03777, EC 1.3.99.-). Catalysed by acyl-CoA dehydrogenase: fadE.
18) trans-Oct-2-enoyl-CoA <=> (S)-3-Hydroxyoctanoyl-CoA. (S)-3-Hydroxyoctanoyl-CoA <=> trans-Oct-2-enoyl-CoA + H2O (R04746, EC 4.2.1.17). Catalysed by 3-hydroxyacyl-CoA dehydrogenase / enoyl-CoA hydratase / 3-hydroxybutyryl-CoA epimerase: fadJ; 3-hydroxyacyl-CoA dehydrogenase / enoyl-CoA hydratase / 3-hydroxybutyryl-CoA epimerase / enoyl-CoA isomerase: fadB.
19) (S)-3-Hydroxyoctanoyl-CoA <=> 3-Oxooctanoyl-CoA. (S)-3-Hydroxyoctanoyl-CoA + NAD+ <=> 3-Oxooctanoyl-CoA + NADH + H+ (R04745, EC 1.1.1.35). Catalysed by 3-hydroxyacyl-CoA dehydrogenase / enoyl-CoA hydratase / 3-hydroxybutyryl-CoA epimerase: fadJ; 3-hydroxyacyl-CoA dehydrogenase / enoyl-CoA hydratase / 3-hydroxybutyryl-CoA epimerase / enoyl-CoA isomerase: fadB.
20) 3-Oxooctanoyl-CoA <=> Hexanoyl-CoA + Acetyl-CoA. Reaction R04747.
21) Hexanoyl-CoA <=> trans-Hex-2-enoyl-CoA. Hexanoyl-CoA + FAD <=> trans-Hex-2-enoyl-CoA + FADH2 (R04751, EC 1.3.99.-). Catalysed by acyl-CoA dehydrogenase: fadE.
22) trans-Hex-2-enoyl-CoA <=> (S)-Hydroxyhexanoyl-CoA. (S)-Hydroxyhexanoyl-CoA <=> trans-Hex-2-enoyl-CoA + H2O (R04749, EC 4.2.1.17). Catalysed by 3-hydroxyacyl-CoA dehydrogenase / enoyl-CoA hydratase / 3-hydroxybutyryl-CoA epimerase: fadJ; 3-hydroxyacyl-CoA dehydrogenase / enoyl-CoA hydratase / 3-hydroxybutyryl-CoA epimerase / enoyl-CoA isomerase: fadB.
23) (S)-Hydroxyhexanoyl-CoA <=> 3-Oxohexanoyl-CoA. (S)-Hydroxyhexanoyl-CoA + NAD+ <=> 3-Oxohexanoyl-CoA + NADH + H+ (R04748, EC 1.1.1.35). Catalysed by 3-hydroxyacyl-CoA dehydrogenase / enoyl-CoA hydratase / 3-hydroxybutyryl-CoA epimerase: fadJ; 3-hydroxyacyl-CoA dehydrogenase / enoyl-CoA hydratase / 3-hydroxybutyryl-CoA epimerase / enoyl-CoA isomerase: fadB.
24) 3-Oxohexanoyl-CoA <=> Butanoyl-CoA + Acetyl-CoA. Reaction R01177.
25) Butanoyl-CoA <=> Crotonoyl-CoA. Butanoyl-CoA + FAD <=> FADH2 + Crotonoyl-CoA (R01175, EC 1.3.99.-). Catalysed by acyl-CoA dehydrogenase: fadE.
26) Crotonoyl-CoA <=> (S)-3-Hydroxybutanoyl-CoA. (S)-3-Hydroxybutanoyl-CoA <=> Crotonoyl-CoA + H2O (R03026, EC 4.2.1.17). Catalysed by 3-hydroxyacyl-CoA dehydrogenase / enoyl-CoA hydratase / 3-hydroxybutyryl-CoA epimerase: fadJ; 3-hydroxyacyl-CoA dehydrogenase / enoyl-CoA hydratase / 3-hydroxybutyryl-CoA epimerase / enoyl-CoA isomerase: fadB.
27) (S)-3-Hydroxybutanoyl-CoA <=> Acetoacetyl-CoA. (S)-3-Hydroxybutanoyl-CoA + NAD+ <=> Acetoacetyl-CoA + NADH + H+ (R01975, EC 1.1.1.35). Catalysed by 3-hydroxyacyl-CoA dehydrogenase / enoyl-CoA hydratase / 3-hydroxybutyryl-CoA epimerase: fadJ; 3-hydroxyacyl-CoA dehydrogenase / enoyl-CoA hydratase / 3-hydroxybutyryl-CoA epimerase / enoyl-CoA isomerase: fadB.
28) Acetoacetyl-CoA <=> Acetyl-CoA. Reaction R00238.

## Reaction sequence 3
1) 5-Phospho-alpha-D-ribose 1-diphosphate <=> 1-(5-Phospho-D-ribosyl)-ATP. 1-(5-Phospho-D-ribosyl)-ATP + Diphosphate <=> ATP + 5-Phospho-alpha-D-ribose 1-diphosphate (R01071, EC 2.4.2.17). Catalysed by ATP phosphoribosyltransferase: hisG (VspSTUT11_19060).
2) 1-(5-Phospho-D-ribosyl)-ATP <=> Phosphoribosyl-AMP. 1-(5-Phospho-D-ribosyl)-ATP + H2O <=> Phosphoribosyl-AMP + Diphosphate (R04035, EC 3.6.1.31). Catalysed by phosphoribosyl-AMP cyclohydrolase / phosphoribosyl-ATP pyrophosphohydrolase: hisI (VspSTUT11_18990).
3) Phosphoribosyl-AMP <=> 5-(5-Phospho-D-ribosylaminoformimino)-1-(5-phosphoribosyl)-imidazole-4-carboxamide. Phosphoribosyl-AMP + H2O <=> 5-(5-Phospho-D-ribosylaminoformimino)-1-(5-phosphoribosyl)-imidazole-4-carboxamide (R04037, EC 3.5.4.19). Catalysed by phosphoribosyl-AMP cyclohydrolase / phosphoribosyl-ATP pyrophosphohydrolase: hisI.
4) 5-(5-Phospho-D-ribosylaminoformimino)-1-(5-phosphoribosyl)-imidazole-4-carboxamide <=> N-(5'-Phospho-D-1'-ribulosylformimino)-5-amino-1-(5''-phospho-D-ribosyl)-4-imidazolecarboxamide (R04640, EC 5.3.1.16). Catalysed by phosphoribosylformimino-5-aminoimidazole carboxamide ribotide isomerase: hisA (VspSTUT11_19010).
5) N-(5'-Phospho-D-1'-ribulosylformimino)-5-amino-1-(5''-phospho-D-ribosyl)-4-imidazolecarboxamide <=> D-erythro-1-(Imidazol-4-yl)glycerol 3-phosphate. N-(5'-Phospho-D-1'-ribulosylformimino)-5-amino-1-(5''-phospho-D-ribosyl)-4-imidazolecarboxamide + L-Glutamine <=> D-erythro-1-(Imidazol-4-yl)glycerol 3-phosphate + 1-(5'-Phosphoribosyl)-5-amino-4-imidazolecarboxamide + L-Glutamate (R04558, EC 4.3.2.10). Catalysed by imidazole glycerol-phosphate synthase subunit HisF: hisF (VspSTUT11_19000); imidazole glycerol-phosphate synthase subunit HisH: hisH (VspSTUT11_19020).
6) D-erythro-1-(Imidazol-4-yl)glycerol 3-phosphate <=> 3-(Imidazol-4-yl)-2-oxopropyl phosphate. D-erythro-1-(Imidazol-4-yl)glycerol 3-phosphate <=> 3-(Imidazol-4-yl)-2-oxopropyl phosphate + H2O (R03457, EC 4.2.1.19). Catalysed by imidazoleglycerol-phosphate dehydratase / histidinol-phosphatase: hisB (VspSTUT11_19030).
7) 3-(Imidazol-4-yl)-2-oxopropyl phosphate <=> L-Histidinol phosphate. L-Histidinol phosphate + 2-Oxoglutarate <=> 3-(Imidazol-4-yl)-2-oxopropyl phosphate + L-Glutamate (R03243, EC 2.6.1.9). Catalysed by histidinol-phosphate aminotransferase: hisC_1 (VspSTUT11_19040), hisC_2 (VspSTUT11_32300).
8) L-Histidinol phosphate <=> L-Histidinol. L-Histidinol phosphate + H2O <=> L-Histidinol + Orthophosphate (R03013, EC 3.1.3.15). Catalysed by imidazoleglycerol-phosphate dehydratase / histidinol-phosphatase: hisB.
9) L-Histidinol <=> L-Histidinal. L-Histidinol + NAD+ <=> L-Histidinal + NADH + H+ (R03012, EC 1.1.1.23). Catalysed by histidinol dehydrogenase: hisD (VspSTUT11_19050).
10) L-Histidinal <=> L-Histidine. L-Histidinal + H2O + NAD+ <=> L-Histidine + NADH + H+ (R01163, EC 1.1.1.23). Catalysed by histidinol dehydrogenase: hisD.

## Reaction sequence 4 (genes listed for only part of it)
1) 5-Phospho-alpha-D-ribose 1-diphosphate + L-Glutamine <=> 5-Phosphoribosylamine. 5-Phosphoribosylamine + Diphosphate + L-Glutamate <=> L-Glutamine + 5-Phospho-alpha-D-ribose 1-diphosphate + H2O (R01072, EC 2.4.2.14). Catalysed by amidophosphoribosyltransferase: purF (VspSTUT11_07850).
2) 5-Phosphoribosylamine <=> 5'-Phosphoribosylglycinamide. ATP + 5-Phosphoribosylamine + Glycine <=> ADP + Orthophosphate + 5'-Phosphoribosylglycinamide (R04144, EC 6.3.4.13). Catalysed by phosphoribosylamine---glycine ligase: purD (VspSTUT11_01300).
3) 5'-Phosphoribosylglycinamide <=> 5'-Phosphoribosyl-N-formylglycinamide. 10-Formyltetrahydrofolate + 5'-Phosphoribosylglycinamide <=> Tetrahydrofolate + 5'-Phosphoribosyl-N-formylglycinamide (R04325, EC 2.1.2.2). Catalysed by phosphoribosylglycinamide formyltransferase 1: purN (VspSTUT11_06810).
4) 5'-Phosphoribosyl-N-formylglycinamide <=> 2-(Formamido)-N1-(5'-phosphoribosyl)acetamidine. ATP + 5'-Phosphoribosyl-N-formylglycinamide + L-Glutamine + H2O <=> ADP + Orthophosphate + 2-(Formamido)-N1-(5'-phosphoribosyl)acetamidine + L-Glutamate (R04463, EC 6.3.5.3). Catalysed by phosphoribosylformylglycinamidine synthase: purL (VspSTUT11_23330).
5) 2-(Formamido)-N1-(5'-phosphoribosyl)acetamidine <=> Aminoimidazole ribotide. ATP + 2-(Formamido)-N1-(5'-phosphoribosyl)acetamidine <=> ADP + Orthophosphate + Aminoimidazole ribotide (R04208, EC 6.3.3.1). Catalysed by phosphoribosylformylglycinamidine cyclo-ligase: purM (VspSTUT11_06820).
6) Aminoimidazole ribotide <=> 5-Carboxyamino-1-(5-phospho-D-ribosyl)imidazole. ATP + Aminoimidazole ribotide + HCO3- <=> ADP + Orthophosphate + 5-Carboxyamino-1-(5-phospho-D-ribosyl)imidazole (R07404, EC 6.3.4.18). Catalysed by 5-(carboxyamino)imidazole ribonucleotide synthase: purK (VspSTUT11_29280).
7) 5-Carboxyamino-1-(5-phospho-D-ribosyl)imidazole <=> 1-(5-Phospho-D-ribosyl)-5-amino-4-imidazolecarboxylate (R07405, EC 5.4.99.18). Catalysed by 5-(carboxyamino)imidazole ribonucleotide mutase: purE (VspSTUT11_29270).
8) 1-(5-Phospho-D-ribosyl)-5-amino-4-imidazolecarboxylate <=> 1-(5'-Phosphoribosyl)-5-amino-4-(N-succinocarboxamide)-imidazole. ATP + 1-(5-Phospho-D-ribosyl)-5-amino-4-imidazolecarboxylate + L-Aspartate <=> ADP + Orthophosphate + 1-(5'-Phosphoribosyl)-5-amino-4-(N-succinocarboxamide)-imidazole (R04591, EC 6.3.2.6). Catalysed by phosphoribosylaminoimidazole-succinocarboxamide synthase: purC (VspSTUT11_18030).
9) 1-(5'-Phosphoribosyl)-5-amino-4-(N-succinocarboxamide)-imidazole <=> 1-(5'-Phosphoribosyl)-5-amino-4-imidazolecarboxamide. Reaction R04559.
10) 1-(5'-Phosphoribosyl)-5-amino-4-imidazolecarboxamide <=> 1-(5'-Phosphoribosyl)-5-formamido-4-imidazolecarboxamide. 10-Formyltetrahydrofolate + 1-(5'-Phosphoribosyl)-5-amino-4-imidazolecarboxamide <=> Tetrahydrofolate + 1-(5'-Phosphoribosyl)-5-formamido-4-imidazolecarboxamide (R04560, EC 2.1.2.3). Catalysed by phosphoribosylaminoimidazolecarboxamide formyltransferase / IMP cyclohydrolase: purH (VspSTUT11_01310).
11) 1-(5'-Phosphoribosyl)-5-formamido-4-imidazolecarboxamide <=> IMP. IMP + H2O <=> 1-(5'-Phosphoribosyl)-5-formamido-4-imidazolecarboxamide (R01127, EC 3.5.4.10). Catalysed by phosphoribosylaminoimidazolecarboxamide formyltransferase / IMP cyclohydrolase: purH.

## Reaction sequence 5 (genes listed for only part of it)
1) Pyruvate <=> (S)-2-Acetolactate. (S)-2-Acetolactate + CO2 <=> 2 Pyruvate (R00226, EC 2.2.1.6). Catalysed by acetolactate synthase I/III small subunit: ilvH (VspSTUT11_26140); acetolactate synthase II small subunit: ilvM (VspSTUT11_29500).
2) (S)-2-Acetolactate <=> 3-Hydroxy-3-methyl-2-oxobutanoic acid (R05071, EC 1.1.1.86). Catalysed by ketol-acid reductoisomerase: ilvC (VspSTUT11_29170).
3) 3-Hydroxy-3-methyl-2-oxobutanoic acid => (R)-2,3-Dihydroxy-3-methylbutanoate. (R)-2,3-Dihydroxy-3-methylbutanoate + NADP+ <=> 3-Hydroxy-3-methyl-2-oxobutanoic acid + NADPH + H+ (R04440, EC 1.1.1.86). Catalysed by ketol-acid reductoisomerase: ilvC.
* Alternative to steps 2-3: (S)-2-Acetolactate => (R)-2,3-Dihydroxy-3-methylbutanoate. (R)-2,3-Dihydroxy-3-methylbutanoate + NADP+ <=> (S)-2-Acetolactate + NADPH + H+ (R04439, EC 1.1.1.86). Catalysed by ketol-acid reductoisomerase: ilvC.
4) (R)-2,3-Dihydroxy-3-methylbutanoate <=> 3-Methyl-2-oxobutanoic acid. (R)-2,3-Dihydroxy-3-methylbutanoate <=> 3-Methyl-2-oxobutanoic acid + H2O (R04441, EC 4.2.1.9). Catalysed by dihydroxy-acid dehydratase: ilvD (VspSTUT11_29510).
5) 3-Methyl-2-oxobutanoic acid <=> L-Valine. Reaction R01214.
6) New starting compound: 2-Oxobutanoate <=> (S)-2-Aceto-2-hydroxybutanoate. Pyruvate + 2-Oxobutanoate <=> (S)-2-Aceto-2-hydroxybutanoate + CO2 (R08648, EC 2.2.1.6). Catalysed by acetolactate synthase I/III small subunit: ilvH; acetolactate synthase II small subunit: ilvM.
7) (S)-2-Aceto-2-hydroxybutanoate <=> (R)-3-Hydroxy-3-methyl-2-oxopentanoate (R05069, EC 1.1.1.86). Catalysed by ketol-acid reductoisomerase: ilvC.
8) (R)-3-Hydroxy-3-methyl-2-oxopentanoate => (R)-2,3-Dihydroxy-3-methylpentanoate. (R)-2,3-Dihydroxy-3-methylpentanoate + NADP+ <=> (R)-3-Hydroxy-3-methyl-2-oxopentanoate + NADPH + H+ (R05068, EC 1.1.1.86). Catalysed by ketol-acid reductoisomerase: ilvC.
9) (R)-2,3-Dihydroxy-3-methylpentanoate <=> (S)-3-Methyl-2-oxopentanoic acid. (R)-2,3-Dihydroxy-3-methylpentanoate <=> (S)-3-Methyl-2-oxopentanoic acid + H2O (R05070, EC 4.2.1.9). Catalysed by dihydroxy-acid dehydratase: ilvD.
10) (S)-3-Methyl-2-oxopentanoic acid <=> L-Isoleucine. Reaction R02199.

## Reaction sequence 6 (genes listed for only part of it)
1) alpha-D-Glucose <=> alpha-D-Glucose 6-phosphate. ATP + alpha-D-Glucose <=> ADP + alpha-D-Glucose 6-phosphate (R01786, EC 2.7.1.2). Catalysed by glucokinase: glk (VspSTUT11_45830).
2) alpha-D-Glucose 6-phosphate <=> D-Fructose 6-phosphate (R13199, EC 5.3.1.9). Catalysed by glucose-6-phosphate isomerase: pgi (VspSTUT11_02720).
3) D-Fructose 6-phosphate <=> D-Fructose 1,6-bisphosphate. ATP + D-Fructose 6-phosphate <=> ADP + D-Fructose 1,6-bisphosphate (R00756, EC 2.7.1.11). Catalysed by 6-phosphofructokinase 1: pfkA (VspSTUT11_01650).
4) D-Fructose 1,6-bisphosphate <=> Glycerone phosphate + D-Glyceraldehyde 3-phosphate (R01068, EC 4.1.2.13). Catalysed by fructose-bisphosphate aldolase, class II: VspSTUT11_03920.
5) Glycerone phosphate <=> D-Glyceraldehyde 3-phosphate. D-Glyceraldehyde 3-phosphate <=> Glycerone phosphate (R01015, EC 5.3.1.1). Catalysed by triosephosphate isomerase (TIM): tpiA (VspSTUT11_27170).
6) D-Glyceraldehyde 3-phosphate <=> 3-Phospho-D-glyceroyl phosphate. D-Glyceraldehyde 3-phosphate + Orthophosphate + NAD+ <=> 3-Phospho-D-glyceroyl phosphate + NADH + H+ (R01061, EC 1.2.1.12). Catalysed by glyceraldehyde 3-phosphate dehydrogenase (phosphorylating): VspSTUT11_08040.
7) 3-Phospho-D-glyceroyl phosphate <=> 3-Phospho-D-glycerate. ATP + 3-Phospho-D-glycerate <=> ADP + 3-Phospho-D-glyceroyl phosphate (R01512, EC 2.7.2.3). Catalysed by phosphoglycerate kinase: pgk (VspSTUT11_03910).
8) 3-Phospho-D-glycerate <=> 2-Phospho-D-glycerate. 2-Phospho-D-glycerate <=> 3-Phospho-D-glycerate (R01518, EC 5.4.2.12). Catalysed by 2,3-bisphosphoglycerate-independent phosphoglycerate mutase: gpmI (VspSTUT11_01860).
9) 2-Phospho-D-glycerate <=> Phosphoenolpyruvate. 2-Phospho-D-glycerate <=> Phosphoenolpyruvate + H2O (R00658, EC 4.2.1.11). Catalysed by enolase 1/2/3: eno (VspSTUT11_04270), VspSTUT11_13010.
10) Phosphoenolpyruvate <=> Pyruvate. Reaction R00200.

## Reaction sequence 7 (genes listed for only part of it)
1) L-Aspartate <=> 4-Phospho-L-aspartate. ATP + L-Aspartate <=> ADP + 4-Phospho-L-aspartate (R00480, EC 2.7.2.4). Catalysed by bifunctional aspartokinase / homoserine dehydrogenase 1: thrA (VspSTUT11_25170).
2) 4-Phospho-L-aspartate <=> L-Aspartate 4-semialdehyde. L-Aspartate 4-semialdehyde + Orthophosphate + NADP+ <=> 4-Phospho-L-aspartate + NADPH + H+ (R02291, EC 1.2.1.11). Catalysed by aspartate-semialdehyde dehydrogenase: asd_1 (VspSTUT11_07780), asd_2 (VspSTUT11_08270).
3) L-Aspartate 4-semialdehyde <=> (2S,4S)-4-Hydroxy-2,3,4,5-tetrahydrodipicolinate. Reaction R10147.
4) (2S,4S)-4-Hydroxy-2,3,4,5-tetrahydrodipicolinate <=> 2,3,4,5-Tetrahydrodipicolinate. 2,3,4,5-Tetrahydrodipicolinate + NAD+ + H2O <=> (2S,4S)-4-Hydroxy-2,3,4,5-tetrahydrodipicolinate + NADH + H+ (R04198, EC 1.17.1.8). Catalysed by 4-hydroxy-tetrahydrodipicolinate reductase: dapB (VspSTUT11_25370). Alternatively: 2,3,4,5-Tetrahydrodipicolinate + NADP+ + H2O <=> (2S,4S)-4-Hydroxy-2,3,4,5-tetrahydrodipicolinate + NADPH + H+ (R04199, EC 1.17.1.8). Catalysed by 4-hydroxy-tetrahydrodipicolinate reductase: dapB.
5) 2,3,4,5-Tetrahydrodipicolinate <=> N-Succinyl-2-L-amino-6-oxoheptanedioate. Succinyl-CoA + 2,3,4,5-Tetrahydrodipicolinate + H2O <=> CoA + N-Succinyl-2-L-amino-6-oxoheptanedioate (R04365, EC 2.3.1.117). Catalysed by 2,3,4,5-tetrahydropyridine-2,6-dicarboxylate N-succinyltransferase: dapD (VspSTUT11_05920).
6) N-Succinyl-2-L-amino-6-oxoheptanedioate <=> N-Succinyl-LL-2,6-diaminoheptanedioate. N-Succinyl-LL-2,6-diaminoheptanedioate + 2-Oxoglutarate <=> N-Succinyl-2-L-amino-6-oxoheptanedioate + L-Glutamate (R04475, EC 2.6.1.17). Catalysed by acetylornithine/N-succinyldiaminopimelate aminotransferase: argD (VspSTUT11_02120).
7) N-Succinyl-LL-2,6-diaminoheptanedioate <=> LL-2,6-Diaminoheptanedioate. N-Succinyl-LL-2,6-diaminoheptanedioate + H2O <=> Succinate + LL-2,6-Diaminoheptanedioate (R02734, EC 3.5.1.18). Catalysed by succinyl-diaminopimelate desuccinylase: dapE (VspSTUT11_06980).
8) LL-2,6-Diaminoheptanedioate <=> meso-2,6-Diaminoheptanedioate (R02735, EC 5.1.1.7). Catalysed by diaminopimelate epimerase: dapF (VspSTUT11_00630).
9) meso-2,6-Diaminoheptanedioate <=> L-Lysine. meso-2,6-Diaminoheptanedioate <=> L-Lysine + CO2 (R00451, EC 4.1.1.20). Catalysed by diaminopimelate decarboxylase: lysA (VspSTUT11_00620).

## Reaction sequence 8 (genes listed for only part of it)
1) L-Aspartate <=> 4-Phospho-L-aspartate. Reaction R00480 (thrA), as in step 1 of reaction sequence 7.
2) 4-Phospho-L-aspartate <=> L-Aspartate 4-semialdehyde. Reaction R02291 (asd_1, asd_2), as in step 2 of reaction sequence 7.
3) L-Aspartate 4-semialdehyde <=> L-Homoserine. L-Homoserine + NAD+ <=> L-Aspartate 4-semialdehyde + NADH + H+ (R01773, EC 1.1.1.3). Catalysed by bifunctional aspartokinase / homoserine dehydrogenase 1: thrA. Alternatively: L-Homoserine + NADP+ <=> L-Aspartate 4-semialdehyde + NADPH + H+ (R01775, EC 1.1.1.3). Catalysed by bifunctional aspartokinase / homoserine dehydrogenase 1: thrA.
4) L-Homoserine <=> O-Succinyl-L-homoserine. Succinyl-CoA + L-Homoserine <=> CoA + O-Succinyl-L-homoserine (R01777, EC 2.3.1.46). Catalysed by homoserine O-succinyltransferase/O-acetyltransferase: metA (VspSTUT11_16950).
5) O-Succinyl-L-homoserine <=> L-Cystathionine. O-Succinyl-L-homoserine + L-Cysteine <=> L-Cystathionine + Succinate (R03260, EC 2.5.1.48). Catalysed by cystathionine gamma-synthase: VspSTUT11_02410.
6) From the product of step 3: L-Homoserine <=> O-Phospho-L-homoserine. ATP + L-Homoserine <=> ADP + O-Phospho-L-homoserine (R01771, EC 2.7.1.39). Catalysed by homoserine kinase: thrB (VspSTUT11_25160).
7) O-Phospho-L-homoserine <=> L-Cystathionine. Reaction R13363.
8) L-Cystathionine <=> L-Homocysteine. L-Cystathionine + H2O <=> L-Homocysteine + Ammonia + Pyruvate (R01286, EC 4.4.1.13). Catalysed by cysteine-S-conjugate beta-lyase: VspSTUT11_45180.
9) L-Homocysteine <=> L-Methionine. 5-Methyltetrahydrofolate + L-Homocysteine <=> Tetrahydrofolate + L-Methionine (R00946, EC 2.1.1.13). Catalysed by 5-methyltetrahydrofolate--homocysteine methyltransferase: metH (VspSTUT11_02850).

## Reaction sequence 9 (genes listed for only part of it)
1) L-Glutamate <=> L-Glutamyl-tRNA(Glu). tRNA(Glu) + L-Glutamate + ATP <=> L-Glutamyl-tRNA(Glu) + Diphosphate + AMP (R05578, EC 6.1.1.17). Catalysed by glutamyl-tRNA synthetase: gltX (VspSTUT11_22450).
2) L-Glutamyl-tRNA(Glu) <=> (S)-4-Amino-5-oxopentanoate. L-Glutamyl-tRNA(Glu) + NADPH + H+ <=> (S)-4-Amino-5-oxopentanoate + tRNA(Glu) + NADP+ (R04109, EC 1.2.1.70). Catalysed by glutamyl-tRNA reductase: hemA (VspSTUT11_22600).
3) (S)-4-Amino-5-oxopentanoate <=> 5-Aminolevulinate. 5-Aminolevulinate <=> (S)-4-Amino-5-oxopentanoate (R02272, EC 5.4.3.8). Catalysed by glutamate-1-semialdehyde 2,1-aminomutase: hemL (VspSTUT11_05170).
4) 5-Aminolevulinate <=> Porphobilinogen. Reaction R00036.
5) Porphobilinogen <=> Hydroxymethylbilane. 4 Porphobilinogen + H2O <=> Hydroxymethylbilane + 4 Ammonia (R00084, EC 2.5.1.61). Catalysed by hydroxymethylbilane synthase: hemC (VspSTUT11_00590).
6) Hydroxymethylbilane <=> Uroporphyrinogen III. Hydroxymethylbilane <=> Uroporphyrinogen III + H2O (R03165, EC 4.2.1.75). Catalysed by uroporphyrinogen-III synthase: hemD (VspSTUT11_00580).
7) Uroporphyrinogen III <=> Coproporphyrinogen III. Uroporphyrinogen III <=> Coproporphyrinogen III + 4 CO2 (R03197, EC 4.1.1.37). Catalysed by uroporphyrinogen decarboxylase: hemE (VspSTUT11_01230).
8) Coproporphyrinogen III <=> Protoporphyrinogen IX. Coproporphyrinogen III + Oxygen <=> Protoporphyrinogen IX + 2 CO2 + 2 H2O (R03220, EC 1.3.3.3). Catalysed by coproporphyrinogen III oxidase: hemF (VspSTUT11_29250).
9) Protoporphyrinogen IX <=> Protoporphyrin. Protoporphyrinogen IX + 3 Quinone <=> Protoporphyrin + 3 Hydroquinone (R09489, EC 1.3.5.3). Catalysed by menaquinone-dependent protoporphyrinogen oxidase: hemG (VspSTUT11_00200).
10) Protoporphyrin <=> Heme. Protoporphyrin + Fe2+ <=> Heme + 2 H+ (R00310, EC 4.98.1.1). Catalysed by protoporphyrin/coproporphyrin ferrochelatase: hemH (VspSTUT11_21950).

## Reaction sequence 10 (genes listed for only part of it)
1) Cob(II)yrinate a,c diamide <=> Adenosyl cobyrinate a,c diamide. Reaction R12184.
2) Adenosyl cobyrinate a,c diamide <=> Adenosyl cobyrinate hexaamide. Adenosyl cobyrinate a,c diamide + 4 L-Glutamine + 4 ATP + 4 H2O <=> Adenosyl cobyrinate hexaamide + 4 L-Glutamate + 4 Orthophosphate + 4 ADP (R05225, EC 6.3.5.10). Catalysed by adenosylcobyric acid synthase: cobQ (VspSTUT11_42590).
3) Adenosyl cobyrinate hexaamide <=> Adenosyl cobinamide. ATP + Adenosyl cobyrinate hexaamide + (R)-1-Aminopropan-2-ol <=> ADP + Orthophosphate + Adenosyl cobinamide (R07302, EC 6.3.1.10). Catalysed by adenosylcobinamide-phosphate synthase: VspSTUT11_25310.
4) Adenosyl cobinamide <=> Adenosyl cobinamide phosphate. Adenosyl cobinamide + ATP <=> Adenosyl cobinamide phosphate + ADP (R05221, EC 2.7.1.156). Catalysed by adenosylcobinamide kinase / adenosylcobinamide-phosphate guanylyltransferase: cobU (VspSTUT11_13920). Alternatively: Adenosyl cobinamide + GTP <=> Adenosyl cobinamide phosphate + GDP (R06558, EC 2.7.1.156). Catalysed by adenosylcobinamide kinase / adenosylcobinamide-phosphate guanylyltransferase: cobU.

The pathway described above: Metabolic pathways - Vibrio sp. STUT-A11
KEGG pathway vib01100
Class: Pathway map
